One subsystem of eco_can_v3 (matthewmoore1/Limonene-Project), a genome-scale metabolic model of Escherichia coli str. K-12 substr. MG1655: 4 reactions and 4 genes.
The model file names no subsystems; reactions are grouped by the subsystem or pathway that their identifiers have in BiGG, VMH, KEGG or MetaCyc, so a group may be only a fragment of its pathway.

- 2 Glyoxylate + H+ -> 2-Hydroxy-3-oxopropanoate + CO2 in the cytoplasm. glyoxalate carboligase (EC 4.1.1.47), encoded by gcl [b0507].
- ATP + (R)-Glycerate -> 3-Phospho-D-glycerate + ADP + H+ in the cytoplasm. glycerate kinase (EC 2.7.1.31), encoded by glxK [b0514].
- Glyoxylate + H+ + NADH -> Glycolate + NAD+ in the cytoplasm. Glycolate dehydrogenase (NAD) (EC 1.1.1.26, 1.1.1.29, 1.1.1.79), encoded by ghrB [b3553] or ghrA [b1033].
- Glyoxylate + H+ + NADPH -> Glycolate + NADP+ in the cytoplasm. Glycolate dehydrogenase (NADP) (EC 1.1.1.79), encoded by ghrA [b1033] or ghrB [b3553].

Subsystem: Glyoxylate Metabolism